One subsystem of AGORA2 Escherichia coli KTE72, a genome-scale metabolic model of Escherichia coli KTE72, version 2.01: 21 reactions and 25 genes.

- N2-Acetyl-L-aminoadipyl-delta-phosphate + NADPH -> N2-Acetyl-L-aminoadipate semialdehyde + NADP+ + phosphate in the cytosol. Lysine biosynthesis AAA pathway 2/AcetylCoA to Lysine, encoded by A1UG_RS02780 or WP_001289178.1 or WP_000799949.1.
- H2O + Lysopine + NADP+ <-> H+ + L-lysine + NADPH + Pyruvate in the cytosol. N2-(D-1-carboxylethyl)-L-lysine:NADP+ oxidoreductase (L-lysine-forming), encoded by A1UG_RS19095 or WP_001298540.1.
- L-lysine <-> (3S)-3,6-Diaminohexanoate in the cytosol. Lysine 2,3-aminomutase (EC 5.4.3.2), encoded by A1UG_RS21670.
- H+ + L-lysine -> 1,5-Diaminopentane + CO2 in the cytosol. lysine decarboxylase (EC 4.1.1.18), encoded by (WP_001295380.1 or WP_000978629.1) or A1UG_RS21745 or A1UG_RS23005.
- 1,5-Diaminopentane + 2-Oxoglutarate -> L-glutamate + H2O + H+ + Piperideine in the cytosol. Cadaverine aminotranferase, no gene assigned.
- 5-Aminopentanoate + 2-Oxoglutarate <-> L-glutamate + 5-Oxopentanoate in the cytosol. 5-aminopentanoate:2-oxoglutarate aminotransferase (EC 2.6.1.48), no gene assigned.
- 2-Oxoglutarate + N-Succinyl-LL-2,6-diaminoheptanedioate <-> L-glutamate + N-Succinyl-2-L-amino-6-oxoheptanedioate in the cytosol. succinyldiaminopimelate transaminase (EC 2.6.1.17), encoded by 1182679.3.3856_8.peg.
- H2O + NAD+ + 5-Oxopentanoate <-> Glutarate + 2 H+ + NADH in the cytosol. glutarate-semialdehyde:NAD+ oxidoreductase (EC 1.2.1.20), no gene assigned.
- ATP + CoA + Glutarate -> ADP + glutaryl-CoA(5-) + phosphate in the cytosol. glutaryl-CoA synthetase (EC 6.2.1.6), no gene assigned.
- 2 H2O + NAD+ + Piperideine -> 5-Aminopentanoate + H+ + NADH in the cytosol. Piperideine dehydrogenase (EC 1.5.1), no gene assigned.
- L-lysine <-> D-lysine in the cytosol. Lysine racemase, encoded by A1UG_RS00645 or A1UG_RS08975.
- D-lysine <-> 2,5-Diaminohexanoate in the cytosol. D-2,6-Diaminohexanoic acid 5,6-aminomutase, encoded by WP_000045295.1.
- L-Aspartate 4-semialdehyde + Pyruvate <-> 4-hydroxy-tetrahydrodipicolinate + H2O + H+ in the cytosol. 4-hydroxy-tetrahydrodipicolinate synthase, encoded by 1182679.3.2751.peg or 1182679.3.734.peg.
- 4-hydroxy-tetrahydrodipicolinate + H+ + NADH <-> H2O + NAD+ + 2,3,4,5-Tetrahydrodipicolinate in the cytosol. 4-hydroxy-tetrahydrodipicolinate reductase, encoded by 1182679.3.81.peg.
- H2O + Succinyl-CoA + 2,3,4,5-Tetrahydrodipicolinate -> CoA + N-Succinyl-2-L-amino-6-oxoheptanedioate in the cytosol. tetrahydrodipicolinate succinylase (EC 2.3.1.117), encoded by 1182679.3.226.peg.
- H2O + N6-Acetyl-LL-2,6-diaminoheptanedioate <-> LL-2,6-Diaminoheptanedioate + Acetate in the cytosol. N-acetyl-L,L-diaminopimelate deacetylase (EC 3.5.1.47), encoded by 1182679.3.4323_17.peg.
- LL-2,6-Diaminoheptanedioate <-> meso-2,6-Diaminoheptanedioate in the cytosol. diaminopimelate epimerase (EC 5.1.1.7), encoded by WP_001160648.1 or A1UG_RS00920.
- meso-2,6-Diaminoheptanedioate + H+ -> CO2 + L-lysine in the cytosol. diaminopimelate decarboxylase (EC 4.1.1.20), encoded by 1182679.3.2400_21.peg or 1182679.3.4338_22.peg.
- S-Adenosyl-L-methionine + Peptidyl-L-lysine -> Protein N6-Methyl-L-Lysine + S-Adenosyl-L-homocysteine in the cytosol. HMR 6975 (EC 2.1.1.43), encoded by A1UG_RS09725.
- Protein N6-Methyl-L-Lysine + S-Adenosyl-L-methionine -> Protein N6,N6-dimethyl-L-lysine + S-Adenosyl-L-homocysteine in the cytosol. S-Adenosyl-L-Methionine:Cytochrome-C-L-Lysine N6-Methyltransferase (EC 2.1.1.43), encoded by A1UG_RS09725.
- H2O + N-Succinyl-LL-2,6-diaminoheptanedioate -> LL-2,6-Diaminoheptanedioate + Succinate in the cytosol. succinyl-diaminopimelate desuccinylase (EC 3.5.1.18), encoded by 1182679.3.2744.peg.

Genes: 1182679.3.81.peg, 1182679.3.2751.peg, 1182679.3.734.peg, A1UG_RS02780, WP_001289178.1, WP_000799949.1, A1UG_RS19095, WP_001298540.1, WP_000045295.1, 1182679.3.4323_17.peg, 1182679.3.2400_21.peg, 1182679.3.4338_22.peg, WP_001160648.1, A1UG_RS00920, A1UG_RS09725, A1UG_RS21670, WP_001295380.1, WP_000978629.1, A1UG_RS21745, A1UG_RS23005, A1UG_RS00645, A1UG_RS08975, 1182679.3.2744.peg, 1182679.3.3856_8.peg, 1182679.3.226.peg

Subsystem: Lysine metabolism